Amino Acid Metabolism in an organism or community that the file does not name
Subsystem of ST31246_grampos_2022gapclosed (jeremymchacon/comets_protocols), a genome-scale metabolic model of an organism or community that the file does not name. It holds 4 reactions and 6 genes.
The model file names no subsystems; reactions are grouped by the subsystem or pathway that their identifiers have in BiGG, VMH, KEGG or MetaCyc, so a group may be only a fragment of its pathway.

- L-Alanine + H2O + NAD+ → H+ + NADH + Ammonium + Pyruvate in the cytosol. L-alanine dehydrogenase (EC 1.4.1.1), encoded by ST2698414776.
- Glyceraldehyde 3-phosphate + L-Glutamine + Alpha-D-Ribose 5-phosphate → L-Glutamate + H+ + 3 H2O + Phosphate + Pyridoxal 5'-phosphate in the cytosol. Pyridoxal-5-phosphate synthase, encoded by ST2698415074.
- N2-Acetyl-L-ornithine + L-Glutamate ⇌ N-Acetyl-L-glutamate + Ornithine in the cytosol. Ornithine transacetylase (EC 2.3.1.35), encoded by G_ST2698411135 or ST2698415003 or ST2698415440.
- L-Glutamate 5-semialdehyde + H2O + NAD+ → L-Glutamate + 2 H+ + NADH in the cytosol. PUTA3 (EC 1.2.1.88), encoded by ST2698412221.

Genes: ST2698414776, G_ST2698411135, ST2698415003, ST2698415440, ST2698415074, ST2698412221